Reactions with no subsystem in Helicobacter pylori (strain v225d)
Subsystem of Path2Models BMID000000142429, a genome-scale metabolic model of Helicobacter pylori (strain v225d). It holds 12 reactions and 21 genes.

reaction | equation | compartment | EC | gene rule | PMID
MNXR56677_i: succinate:acceptor oxidoreductase | AH2 + fumarate(2-) <=> succinate(2-) + an oxidized electron acceptor | intracellular | 1.3.99.1 | HPV225_0205 or HPV225_0206 or HPV225_0207 | -
MNXR15807_i: O3-acetyl-L-serine:thiosulfate 2-amino-2-carboxyethyltransferase (reducing, L-cysteine-forming) | H(+) + thioredoxin + trioxidosulfanidosulfate(1-) + O-acetyl-L-serine zwitterion <=> thioredoxin disulfide + acetate + L-cysteine zwitterion + HSO(3)(-) | intracellular | 2.5.1.47, 2.5.1.49, 4.2.99.8 | HPV225_0116 | -
MNXR1171_i: citrate oxaloacetate-lyase (forming acetate from the pro-S carboxymethyl group of citrate) | citrate <=> acetate + oxaloacetate | intracellular | 4.1.3.6 | HPV225_0034 | -
MNXR4427_i: methanol:hydrogen-peroxide oxidoreductase | 2 H2O + formaldehyde <=> methanol + hydrogen peroxide | intracellular | 1.11.1.21, 1.11.1.6, 1.11.1.7 | HPV225_0485 or HPV225_0897 | -
MNXR14767_i: Cystathionine L-homocysteine-lyase (deaminating) | H2O + cystathionine <=> homocysteine zwitterion + NH4(+) + pyruvate | intracellular | 4.4.1.8 | HPV225_0115 | -
MNXR4132_i: pyruvate:NAD+ 2-oxidoreductase (CoA-acetylating) | CoA + pyruvate + NAD(+) <=> NADH(2-) + CO(2) + acetyl-CoA(4-) | intracellular | 1.2.1.-, 1.2.1.51, 1.2.4.1, 1.8.1.4, 2.3.1.12 | HPV225_1127 or HPV225_1128 or HPV225_1129 or HPV225_1130 | -
MNXR48676_i: Acetyl-CoA:carbon-dioxide ligase (ADP-forming) | acetyl-CoA(4-) + Carboxybiotin-carboxyl-carrier protein <=> malonyl-CoA(5-) + Holo-[carboxylase] | intracellular | 6.4.1.2 | HPV225_0563 or HPV225_0977 or HPV225_1100 or HPV225_1101 | -
MNXR48675_i: biotin-carboxyl-carrier-protein:carbon-dioxide ligase (ADP-forming) | ATP + bicarbonate + Holo-[carboxylase] <=> Carboxybiotin-carboxyl-carrier protein + ADP + phosphate | intracellular | 6.3.4.14 | HPV225_1101 or HPV225_0563 or HPV225_0977 or HPV225_1100 | -
MNXR595_i: 2-Oxoglutarate dehydrogenase complex | CoA + 2-oxoglutarate + NAD(+) <=> NADH(2-) + CO(2) + succinyl-CoA(5-) | intracellular | 1.2.1.52, 1.2.4.2, 1.8.1.4, 2.3.1.61 | HPV225_0595 or HPV225_0596 or HPV225_0597 or HPV225_0598 | -
MNXR48458_i: 2-oxoglutarate:[dihydrolipoyllysine-residue succinyltransferase]-lipoyllysine 2-oxidoreductase (decarboxylating, acceptor-succinylating) | 2 H(+) + 2-oxoglutarate + Enzyme N6-(lipoyl)lysine <=> CO(2) + [Dihydrolipoyllysine-residue succinyltransferase] S-succinyldihydrolipoyllysine | intracellular | 1.2.4.2 | HPV225_0595 or HPV225_0596 or HPV225_0597 or HPV225_0598 | -
MNXR30608_i: citrate hydroxymutase | isocitrate(3-) <=> citrate | intracellular | 4.2.1.3 | HPV225_0790 | -
BIOMASS_REACTION | glycine + L-tyrosine zwitterion + L-aspartate(1-) + L-lysinium(1+) + L-threonine zwitterion + L-isoleucine zwitterion + L-leucine zwitterion + L-valine zwitterion + L-argininium(1+) + L-asparagine zwitterion + glutamate(1-) + L-glutamine zwitterion + L-proline + L-histidine zwitterion + L-alanine zwitterion + L-serine + L-cysteine zwitterion + L-methionine zwitterion + L-phenylalanine + L-tryptophan zwitterion + AMP + GMP(3-) + CMP + UMP(2-) + dAMP + dGMP(2-) + dCMP(2-) + dTMP + glycogen + ATP => ADP + phosphate + biomass | biomass | - | - | -

Genes: HPV225_0205, HPV225_0206, HPV225_0207, HPV225_1101, HPV225_0563, HPV225_0977, HPV225_1100, HPV225_0116, HPV225_0485, HPV225_0897, HPV225_0115, HPV225_0790, HPV225_1127, HPV225_1128, HPV225_1129, HPV225_1130, HPV225_0595, HPV225_0596, HPV225_0597, HPV225_0598, HPV225_0034